# Cardiolipin Biosynthesis CL(8:0/18:0/23:0/25:0) (SMP0319851)

Organism: Mus musculus
Category: Metabolite Pathway / Metabolic

## Summary
Cardiolipin (CL) is an important component of the inner mitochondrial membrane where it constitutes about 20% of the total lipid composition. It is essential for the optimal function of numerous enzymes that are involved in mitochondrial energy metabolism (Wikipedia). Cardiolipin biosynthesis occurs mainly in the mitochondria, but there also exists an alternative synthesis route for CDP-diacylglycerol that takes place in the endoplasmic reticulum. This second route may supplement this pathway. All membrane-localized enzymes are coloured dark green in the image. First, dihydroxyacetone phosphate (or glycerone phosphate) from glycolysis is used by the cytosolic enzyme glycerol-3-phosphate dehydrogenase [NAD(+)] to synthesize sn-glycerol 3-phosphate. Second, the mitochondrial outer membrane enzyme glycerol-3-phosphate acyltransferase esterifies an acyl-group to the sn-1 position of sn-glycerol 3-phosphate to form 1-acyl-sn-glycerol 3-phosphate (lysophosphatidic acid or LPA). Third, the enzyme 1-acyl-sn-glycerol-3-phosphate acyltransferase converts LPA into phosphatidic acid (PA or 1,2-diacyl-sn-glycerol 3-phosphate) by esterifying an acyl-group to the sn-2 position of the glycerol backbone. PA is then transferred to the inner mitochondrial membrane to continue cardiolipin synthesis. Fourth, magnesium-dependent phosphatidate cytidylyltransferase catalyzes the conversion of PA into CDP-diacylglycerol. Fifth, CDP-diacylglycerol--glycerol-3-phosphate 3-phosphatidyltransferase synthesizes phosphatidylglycerophosphate (PGP). Sixth, phosphatidylglycerophosphatase and protein-tyrosine phosphatase dephosphorylates PGP to form phosphatidylglycerol (PG). Last, cardiolipin synthase catalyzes the synthesis of cardiolipin by transferring a phosphatidyl group from a second CDP-diacylglycerol to PG. It requires a divalent metal cation cofactor.

## References
PMID 3027100, PMID 3755721, PMID 3015943, PMID 1721057, PMID 16682971, PMID 16141072